One subsystem of MEint1363 (celawson87/reverseEcology), a genome-scale metabolic model of an organism or community that the file does not name: 6 reactions and 7 genes.
The model file names no subsystems; reactions are grouped by the subsystem or pathway that their identifiers have in BiGG, VMH, KEGG or MetaCyc, so a group may be only a fragment of its pathway.

- ATP + NH3 + L-Glutamate → ADP + Phosphate + L-Glutamine + H+ in the cytosol. L-Glutamate:ammonia ligase (ADP-forming) (EC 6.3.1.2), encoded by MEint1363_CDS_1699 or MEint1363_CDS_1395.
- L-Glutamine + D-fructose-6-phosphate ⇌ L-Glutamate + D-Glucosamine phosphate in the cytosol. L-Glutamine:D-fructose-6-phosphate aminotransferase (hexose (EC 2.6.1.16), encoded by MEint1363_CDS_1281.
- NADP + 2 L-Glutamate ⇌ NADPH + 2-Oxoglutarate + L-Glutamine + H+ in the cytosol. L-Glutamate:NADP+ oxidoreductase (transaminating) (EC 1.4.1.13), encoded by MEint1363_CDS_1555 and MEint1363_CDS_1556.
- H2O + NADP + L-Glutamate ⇌ NADPH + NH3 + 2-Oxoglutarate + H+ in the cytosol. L-Glutamate:NADP+ oxidoreductase (deaminating) (EC 1.4.1.3, 1.4.1.4), encoded by MEint1363_CDS_1232.
- 2-Oxoglutarate + GABA ⇌ L-Glutamate + 4-Oxobutanoate in the cytosol. 4-Aminobutanoate:2-oxoglutarate aminotransferase (EC 2.6.1.19), encoded by MEint1363_CDS_1317.
- H2O + NAD + L-Glutamate ⇌ NADH + NH3 + 2-Oxoglutarate + H+ in the cytosol. L-Glutamate:NAD+ oxidoreductase (deaminating) (EC 1.4.1.2, 1.4.1.3, 1.4.1.4), encoded by MEint1363_CDS_1232.

Subsystem: Alanine, aspartate and glutamate metabolism